One subsystem of halo_keggmodel_1 (Halo-GEM), a genome-scale metabolic model of an organism that the file does not name: 31 reactions and 35 genes.

1. sn-Glycero-3-phosphocholine glycerophosphohydrolase, EC 3.1.4.2, 3.1.4.46
   H2O + sn-Glycero-3-phosphocholine => sn-Glycerol 3-phosphate + Choline  (system)
   Genes: g0793 or g3686 or g0177 or g2811
   Note: Included by getKEGGModelFromOrganism (using HMMs)

2. sn-Glycerol-3-phosphate:NAD+ 2-oxidoreductase, EC 1.1.1.8, 1.1.1.94
   NAD+ + sn-Glycerol 3-phosphate <=> NADH + H+ + Glycerone phosphate  (system)
   Genes: g0414
   Note: Included by getKEGGModelFromOrganism (using HMMs)

3. sn-Glycerol-3-phosphate:NADP+ 2-oxidoreductase, EC 1.1.1.94
   NADP+ + sn-Glycerol 3-phosphate <=> NADPH + H+ + Glycerone phosphate  (system)
   Genes: g0414
   Note: Included by getKEGGModelFromOrganism (using HMMs)

4. sn-Glycerol-3-phosphate:oxygen 2-oxidoreductase, EC 1.1.3.21
   Oxygen + sn-Glycerol 3-phosphate <=> Hydrogen peroxide + Glycerone phosphate  (system)
   Genes: g0172
   Note: Included by getKEGGModelFromOrganism (using HMMs)

5. sn-Glycerol-3-phosphate:(acceptor) 2-oxidoreductase, EC 1.1.5.3
   FAD + sn-Glycerol 3-phosphate <=> Glycerone phosphate + FADH2  (system)
   Genes: g3214 or g0172 or g3178
   Note: Included by getKEGGModelFromOrganism (using HMMs)

6. acyl-CoA:sn-glycerol-3-phosphate 1-O-acyltransferase, EC 2.3.1.15
   Acyl-CoA + sn-Glycerol 3-phosphate <=> CoA + 1-Acyl-sn-glycerol 3-phosphate  (system)
   Genes: g0323 or g0045 or g0980
   Note: Included by getKEGGModelFromOrganism (using HMMs)

7. acyl-CoA:1-acyl-sn-glycerol-3-phosphate 2-O-acyltransferase, EC 2.3.1.51
   CoA + Phosphatidate <=> Acyl-CoA + 1-Acyl-sn-glycerol 3-phosphate  (system)
   Genes: g2076 or g2395
   Note: Included by getKEGGModelFromOrganism (using HMMs)

8. CDP-diacylglycerol:sn-glycerol-3-phosphate 3-phosphatidyltransferase, EC 2.7.8.5
   sn-Glycerol 3-phosphate + CDP-diacylglycerol <=> CMP + Phosphatidylglycerophosphate  (system)
   Genes: g3241
   Note: Included by getKEGGModelFromOrganism (using HMMs)

9. Phosphatidylglycerophosphate phosphohydrolase, EC 3.1.3.27
   H2O + Phosphatidylglycerophosphate <=> Orthophosphate + Phosphatidylglycerol  (system)
   Genes: g0607 or g1524 or g0628 or g0888
   Note: Included by getKEGGModelFromOrganism (using HMMs)

10. CDP-diacylglycerol:phosphatidylglycerol 3-phosphatidyltransferase, EC 2.7.8.41
   CDP-diacylglycerol + Phosphatidylglycerol <=> CMP + Cardiolipin  (system)
   Genes: g3241
   Note: Included by getKEGGModelFromOrganism (using HMMs)

11. cardiolipin synthase, EC 2.7.8.-
   2 Phosphatidylglycerol <=> Glycerol + Cardiolipin  (system)
   Genes: g3904 or g1131
   Note: Included by getKEGGModelFromOrganism (using HMMs)

12. CDP-diacylglycerol:choline O-phosphatidyltransferase, EC 2.7.8.24
   Choline + CDP-diacylglycerol <=> CMP + Phosphatidylcholine  (system)
   Genes: g1448
   Note: Included by getKEGGModelFromOrganism (using HMMs)

13. phosphatidylcholine 2-acylhydrolase, EC 3.1.1.4
   H2O + Phosphatidylcholine => Fatty acid + 1-Acyl-sn-glycero-3-phosphocholine  (system)
   Genes: g3182
   Note: Included by getKEGGModelFromOrganism (using HMMs)

14. phosphatidylcholine 1-acylhydrolase, EC 3.1.1.32
   H2O + Phosphatidylcholine => Fatty acid + 2-Acyl-sn-glycero-3-phosphocholine  (system)
   Genes: g3182
   Note: Included by getKEGGModelFromOrganism (using HMMs)

15. S-adenosyl-L-methionine:phosphatidyl-N-dimethylethanolamine N-methyltransferase, EC 2.1.1.16, 2.1.1.71
   S-Adenosyl-L-methionine + Phosphatidyl-N-dimethylethanolamine <=> S-Adenosyl-L-homocysteine + Phosphatidylcholine  (system)
   Genes: g0258 or g2554
   Note: Included by getKEGGModelFromOrganism (using HMMs)

16. S-adenosyl-L-methionine:phosphatidylethanolamine N-methyltransferase, EC 2.1.1.17
   S-Adenosyl-L-methionine + Phosphatidylethanolamine <=> S-Adenosyl-L-homocysteine + Phosphatidyl-N-methylethanolamine  (system)
   Genes: g0258 or g2554
   Note: Included by getKEGGModelFromOrganism (using HMMs)

17. S-adenosyl-L-methionine:phosphatidyl-N-methylethanolamine N-methyltransferase, EC 2.1.1.16, 2.1.1.71
   S-Adenosyl-L-methionine + Phosphatidyl-N-methylethanolamine <=> S-Adenosyl-L-homocysteine + Phosphatidyl-N-dimethylethanolamine  (system)
   Genes: g0258 or g2554
   Note: Included by getKEGGModelFromOrganism (using HMMs)

18. sn-Glycero-3-phosphoethanolamine glycerophosphohydrolase, EC 3.1.4.2, 3.1.4.46
   H2O + sn-Glycero-3-phosphoethanolamine => sn-Glycerol 3-phosphate + Ethanolamine  (system)
   Genes: g0793 or g3686 or g0177 or g2811
   Note: Included by getKEGGModelFromOrganism (using HMMs)

19. ethanolamine ammonia-lyase (acetaldehyde-forming), EC 4.3.1.7
   Ethanolamine <=> Ammonia + Acetaldehyde  (system)
   Genes: g0409 or g0351 or g2556 or g2557
   Note: Included by getKEGGModelFromOrganism (using HMMs)

20. ATP:1,2-diacylglycerol 3-phosphotransferase, EC 2.7.1.107
   ATP + 1,2-Diacyl-sn-glycerol <=> ADP + Phosphatidate  (system)
   Genes: g0421
   Note: Included by getKEGGModelFromOrganism (using HMMs)

21. CTP:phosphatidate cytidyltransferase, EC 2.7.7.41
   CTP + Phosphatidate <=> Diphosphate + CDP-diacylglycerol  (system)
   Genes: g2464
   Note: Included by getKEGGModelFromOrganism (using HMMs)

22. CDP-diacylglycerol:L-serine 3-phosphatidyltransferase, EC 2.7.8.8
   L-Serine + CDP-diacylglycerol <=> CMP + Phosphatidylserine  (system)
   Genes: g1280
   Note: Included by getKEGGModelFromOrganism (using HMMs)

23. Phsophatidyl-L-serine carboxy-lyase, EC 4.1.1.65
   Phosphatidylserine <=> CO2 + Phosphatidylethanolamine  (system)
   Genes: g0440
   Note: Included by getKEGGModelFromOrganism (using HMMs)

24. phosphatidylethanolamine 2-acylhydrolase, EC 3.1.1.4
   H2O + Phosphatidylethanolamine => Fatty acid + 1-Acyl-sn-glycero-3-phosphoethanolamine  (system)
   Genes: g3182
   Note: Included by getKEGGModelFromOrganism (using HMMs)

25. phosphatidylethanolamine 1-acylhydrolase, EC 3.1.1.32
   H2O + Phosphatidylethanolamine => Fatty acid + 2-Acyl-sn-glycero-3-phosphoethanolamine  (system)
   Genes: g3182
   Note: Included by getKEGGModelFromOrganism (using HMMs)

26. 2-Acyl-sn-glycero-3-phosphoethanolamine O-acyltransferase, EC 2.3.1.40
   Acyl-[acyl-carrier protein] + 2-Acyl-sn-glycero-3-phosphoethanolamine => Acyl-carrier protein + Phosphatidylethanolamine  (system)
   Genes: g2791
   Note: Included by getKEGGModelFromOrganism (using HMMs)

27. phosphatidylserine 1-acylhydrolase, EC 3.1.1.32
   H2O + Phosphatidylserine => Fatty acid + 2-Acyl-sn-glycero-3-phosphoserine  (system)
   Genes: g3182
   Note: Included by getKEGGModelFromOrganism (using HMMs)

28. S-adenosylmethionine:diacylglycerylhomoserine N-methyltransferase (diacylglyceryl-N,N,N-trimethylhomoserine-forming)
   3 S-Adenosyl-L-methionine + Diacylglycerylhomoserine => 3 S-Adenosyl-L-homocysteine + Diacylglyceryl-N,N,N-trimethylhomoserine  (system)
   Genes: g1066
   Note: Included by getKEGGModelFromOrganism (using HMMs)

29. 2,3-bis-(O-phytany)l-sn-glycerol 1-phosphate:NAD+ oxidoreductase, EC 1.3.1.101
   8 NADH + 8 H+ + 2,3-Bis-O-(geranylgeranyl)glycerol 1-phosphate => 8 NAD+ + 2,3-Bis-(O-phytanyl)-sn-glycerol 1-phosphate  (system)
   Genes: g0310 or g3178
   Note: Included by getKEGGModelFromOrganism (using HMMs)

30. 2,3-bis-(O-phytany)l-sn-glycerol 1-phosphate:NADP+ oxidoreductase, EC 1.3.1.101
   8 NADPH + 8 H+ + 2,3-Bis-O-(geranylgeranyl)glycerol 1-phosphate => 8 NADP+ + 2,3-Bis-(O-phytanyl)-sn-glycerol 1-phosphate  (system)
   Genes: g0310 or g3178
   Note: Included by getKEGGModelFromOrganism (using HMMs)

31. 2,3-bis-(O-phytanyl)-sn-glycero-phospholipid:ferredoxin oxidoreductase, EC 1.3.7.11
   Reduced acceptor + 2,3-Bis-O-(geranylgeranyl)glycerol 1-phosphate => Acceptor + 2,3-Bis-(O-phytanyl)-sn-glycerol 1-phosphate  (system)
   Genes: g0310 or g3178
   Note: Included by getKEGGModelFromOrganism (using HMMs)

Subsystem: Glycerophospholipid metabolism